Glycine, serine, alanine, and threonine metabolism in Escherichia coli str. K-12 substr. MG1655
Subsystem of wasV1nowV2 (SystemsBioinformatics/cbmpy), a genome-scale metabolic model of Escherichia coli str. K-12 substr. MG1655. It holds 3 reactions and 3 genes.
The model file names no subsystems; reactions are grouped by the subsystem or pathway that their identifiers have in BiGG, VMH, KEGG or MetaCyc, so a group may be only a fragment of its pathway.

- L-Serine + 5,6,7,8-Tetrahydrofolate => Glycine + H2O + 5,10-Methylenetetrahydrofolate in the cytosol. glycine hydroxymethyltransferase, encoded by glyA [b2551].
- L-Threonine <=> Acetaldehyde + Glycine in the cytosol. Threonine Aldolase, encoded by ltaE [b0870] or glyA [b2551].
- L-2-Amino-3-oxobutanoate + CoA => Acetyl-CoA + Glycine in the cytosol. glycine C-acetyltransferase (irreversible), encoded by kbl [b3617].